Galactose metabolism in Streptococcus mutans TCI 153
Subsystem of AGORA2 Streptococcus mutans TCI 153, a genome-scale metabolic model of Streptococcus mutans TCI 153, version 2.01. It holds 11 reactions and 18 genes.

1. 6-phospho-beta-galactosidase, EC 3.2.1.85
   H2O + Lactose 6-phosphate <=> 6-Phospho-D-galactose + D-glucose  (cytosol)

2. 6-phospho-beta-galactosidase, EC 3.2.1.85
   H2O + Lactose 6-phosphate <=> 6-Phospho-D-galactose + beta D-glucose  (cytosol)
   Genes: K7M_RS0106730 or WP_002263058.1

3. galactose-6-phosphate isomerase, EC 5.3.1.26
   6-Phospho-D-galactose <=> D-Tagatose 6-phosphate  (cytosol)
   Genes: K7M_RS0106760 or K7M_RS0106755

4. 2-dehydro-3-deoxy-6-phosphogalactonate aldolase, EC 4.1.2.21
   2-Dehydro-3-deoxy-D-galactonate 6-phosphate <=> Glyceraldehyde 3-phosphate + Pyruvate  (cytosol)
   Genes: WP_002279645.1 or K7M_RS0104345

5. Tagatose-bisphosphate aldolase, EC 4.1.2.40
   D-Tagatose 1,6-biphosphate <=> Dihydroxyacetone phosphate + Glyceraldehyde 3-phosphate  (cytosol)
   Genes: K7M_RS0106745 or K7M_RS0100560

6. Galactokinase, EC 2.7.1.6
   ATP + D-Galactose => ADP + D-galactopyranose 1-phosphate + H+  (cytosol)
   Genes: K7M_RS0104010 or WP_002290338.1

7. Galactose-1-Phosphate Uridylyltransferase, EC 2.7.7.10, 2.7.7.64
   D-galactopyranose 1-phosphate + H+ + UTP <=> Diphosphate + UDP-D-galactose(2-)  (cytosol)
   Genes: WP_002290336.1 or K7M_RS0104015

8. UDPglucose 4-Epimerase, EC 5.1.3.2
   UDPglucose <=> UDP-D-galactose(2-)  (cytosol)
   Genes: K7M_RS0109275 or WP_002279589.1 or K7M_RS0104020

9. UDPglucose-Hexose-1-Phosphate Uridylyltransferase, EC 2.7.7.12
   D-galactopyranose 1-phosphate + UDPglucose <=> D-Glucose 1-phosphate + UDP-D-galactose(2-)  (cytosol)

10. UTP-Glucose-1-Phosphate Uridylyltransferase, EC 2.7.7.9
   D-Glucose 1-phosphate + H+ + UTP <=> Diphosphate + UDPglucose  (cytosol)
   Genes: galU [WP_002262524.1] or K7M_RS0101395

11. 1,4-Lactone hydroxyacylhydrolase
   1,4-Lactone + H2O <=> 4-Hydroxyacid + H+  (cytosol)
   Genes: WP_002271739.1

Genes: K7M_RS0106730, WP_002263058.1, WP_002279645.1, K7M_RS0104345, K7M_RS0106760, K7M_RS0106755, K7M_RS0104010, WP_002290338.1, WP_002290336.1, K7M_RS0104015, galU, K7M_RS0101395, WP_002271739.1, K7M_RS0106745, K7M_RS0100560, K7M_RS0109275, WP_002279589.1, K7M_RS0104020